Cardiolipin Biosynthesis CL(16:0/18:3(6Z,9Z,12Z)/20:1(13Z)/20:1(13Z)) (SMP0081169, PW082185)

Organism: Arabidopsis thaliana
Category: Metabolite Pathway / Metabolic

Description:
Cardiolipin (CL) is an important component of the inner mitochondrial membrane, and it is essential for the optimal function of numerous enzymes that are involved in mitochondrial energy metabolism (Wikipedia). Cardiolipin biosynthesis occurs mainly in the mitochondria. All membrane-localized enzymes are coloured dark green in the image. First, dihydroxyacetone phosphate (or glycerone phosphate) from glycolysis is used by the chloroplastic enzyme glycerol-3-phosphate dehydrogenase [NAD(+)] to synthesize sn-glycerol 3-phosphate. Second, the mitochondrial enzyme glycerol-3-phosphate acyltransferase esterifies an acyl-group to the sn-1 position of sn-glycerol 3-phosphate to form 1-acyl-sn-glycerol 3-phosphate (lysophosphatidic acid or LPA). Third, the enzyme 1-acyl-sn-glycerol-3-phosphate acyltransferase converts LPA into phosphatidic acid (PA or 1,2-diacyl-sn-glycerol 3-phosphate) by esterifying an acyl-group to the sn-2 position of the glycerol backbone. PA is then transferred to the inner mitochondrial membrane to continue cardiolipin synthesis. Fourth, magnesium-dependent phosphatidate cytidylyltransferase catalyzes the conversion of PA into CDP-diacylglycerol. Fifth, CDP-diacylglycerol--glycerol-3-phosphate 3-phosphatidyltransferase synthesizes phosphatidylglycerophosphate (PGP). Sixth, phosphatidylglycerophosphatase and protein-tyrosine phosphatase dephosphorylates PGP to form phosphatidylglycerol (PG). Last, cardiolipin synthase catalyzes the synthesis of cardiolipin by transferring a phosphatidyl group from a second CDP-diacylglycerol to PG. It requires a divalent metal cation cofactor.

Reactions and transport:
1. NADH + Dihydroxyacetone phosphate + Hydrogen Ion => NAD + Glycerol 3-phosphate; catalysed by Glycerol-3-phosphate dehydrogenase [NAD(+)], chloroplastic (DHAPRD)
2. Palmityl-CoA + Glycerol 3-phosphate => Coenzyme A + LPA(16:0/0:0); catalysed by glycerol-3-phosphate acyltransferase 1 (GPAT1)
3. LPA(16:0/0:0) + gamma-Linolenoyl-CoA => PA(16:0/18:3(6Z,9Z,12Z)) + Coenzyme A; catalysed by 1-acyl-sn-glycerol-3-phosphate acyltransferase 3 (LPAT3)
4. Transport: PA(16:0/18:3(6Z,9Z,12Z)) [Mitochondrial Outer Membrane] => PA(16:0/18:3(6Z,9Z,12Z)) [Mitochondrial Inner Membrane]
5. PA(16:0/18:3(6Z,9Z,12Z)) + Cytidine triphosphate => CDP-DG(16:0/18:3(6Z,9Z,12Z)) + Pyrophosphate; catalysed by Phosphatidate cytidylyltransferase 1 (CDS1); EC 2.7.7.41
6. CDP-DG(16:0/18:3(6Z,9Z,12Z)) + Glycerol 3-phosphate => Cytidine monophosphate + PGP(16:0/18:3(6Z,9Z,12Z)); catalysed by CDP-diacylglycerol--glycerol-3-phosphate 3-phosphatidyltransferase 1, chloroplastic (PGP1); EC 2.7.8.5
7. Water + PGP(16:0/18:3(6Z,9Z,12Z)) => PG(16:0/18:3(6Z,9Z,12Z)) + Phosphate; catalysed by Putative dual specificity protein phosphatase DSP8 (AT2G35680)
8. PG(16:0/18:3(6Z,9Z,12Z)) + CDP-DG(20:1(13Z)/20:1(13Z)) => Cytidine monophosphate + CL(16:0/18:3(6Z,9Z,12Z)/20:1(13Z)/20:1(13Z)); catalysed by Cardiolipin synthase (CMP-forming), mitochondrial (CLS)

Linked pathways:
Glycolysis via Dihydroxyacetone phosphate

Proteins:
Cardiolipin synthase (CMP-forming), mitochondrial (CLS, Q93YW7); Phosphatidate cytidylyltransferase 1 (CDS1, O04928); 1-acyl-sn-glycerol-3-phosphate acyltransferase 3 (LPAT3, Q9SYC8); Putative dual specificity protein phosphatase DSP8 (AT2G35680, Q9ZQP1); glycerol-3-phosphate acyltransferase 1 (GPAT1, Q9SHJ5); CDP-diacylglycerol--glycerol-3-phosphate 3-phosphatidyltransferase 1, chloroplastic (PGP1, O80952); Glycerol-3-phosphate dehydrogenase [NAD(+)] 1, chloroplastic (DHAPRD, Q9SCX9)

Metabolites:
CDP-DG(16:0/18:3(6Z,9Z,12Z)); CDP-DG(20:1(13Z)/20:1(13Z)); CL(16:0/18:3(6Z,9Z,12Z)/20:1(13Z)/20:1(13Z)); Coenzyme A; Cytidine monophosphate; Cytidine triphosphate; Dihydroxyacetone phosphate; Glycerol 3-phosphate; Hydrogen Ion; LPA(16:0/0:0); NAD; NADH; PA(16:0/18:3(6Z,9Z,12Z)); PG(16:0/18:3(6Z,9Z,12Z)); PGP(16:0/18:3(6Z,9Z,12Z)); Palmityl-CoA; Phosphate; Pyrophosphate; Water; gamma-Linolenoyl-CoA

References:
PMID 22409430, PMID 22303259, PMID 9628582, PMID 27862469, PMID 14593172, PMID 12897259, PMID 11130712, PMID 14993207, PMID 9085581, PMID 12068104, PMID 10617197